One subsystem of Thiomicrospira denitrificans ATCC 33889 (ModelSEED/ProjectNotebooks), a genome-scale metabolic model of Sulfurimonas denitrificans DSM 1251: 4 reactions and 4 genes.
The model file names no subsystems; reactions are grouped by the subsystem or pathway that their identifiers have in BiGG, VMH, KEGG or MetaCyc, so a group may be only a fragment of its pathway.

reaction | equation | compartment | EC | gene rule | PMID
Biotin:CoA ligase (AMP-forming) | Biotinyl-5-AMP + PPi -> ATP + H+ + BIOT | cytosol | 6.2.1.11, 6.3.4.10, 6.3.4.11 | peg_701 | -
6-Carboxyhexanoyl-CoA:L-alanine C-carboxyhexanoyltransferase | Pimeloyl-CoA + H+ + L-Alanine -> CoA + 8-Amino-7-oxononanoate + CO2 | cytosol | 2.3.1.47 | peg_309 | -
S-Adenosyl-L-methionine:8-amino-7-oxononanoate aminotransferase | 8-Amino-7-oxononanoate + S-Adenosyl-L-methionine <-> 7-8-Diaminononanoate + S-Adenosyl-4-methylthio-2-oxobutanoate | cytosol | 2.6.1.62 | peg_514 | -
7,8-Diaminononanoate:carbon-dioxide cyclo-ligase | 7-8-Diaminononanoate + ATP + CO2 -> ADP + 3 H+ + Dethiobiotin + Phosphate | cytosol | 6.3.3.3 | peg_1650 | -

Genes: peg_701, peg_514, peg_309, peg_1650

Subsystem: Biotin metabolism